One subsystem of AGORA2 Helicobacter pylori GAM42Ai, a genome-scale metabolic model of Helicobacter pylori GAM42Ai, version 2.01: 10 reactions and 13 genes.
Reactions are grouped by the subsystem they have in other AGORA2 strains.

1. Fructose-2, 6-Bisphosphate 2-Phosphatase, EC 3.1.3.46
   beta-D-fructofuranose 2,6-bisphosphate(4-) + Water => D-Fructose 6-phosphate + hydrogenphosphate  (cytoplasm)
   Genes: WP_001961319.1

2. Mannose-6-Phosphate Isomerase, EC 5.3.1.8
   D-Mannose 6-phosphate <=> D-Fructose 6-phosphate  (cytoplasm)
   Genes: HMPREF1424_RS04045

3. Mannose-1-Phosphate Guanylyltransferase (GDP), EC 2.7.7.22
   GDP + proton + D-Mannose 1-phosphate => GDP-alpha-D-mannose(2-) + hydrogenphosphate  (cytoplasm)
   Genes: HMPREF1424_RS04045 or HMPREF1424_RS04045

4. GDP-D-Mannose Dehydratase, EC 4.2.1.47
   GDP-alpha-D-mannose(2-) => GDP-4-dehydro-6-deoxy-alpha-D-mannose(2-) + Water  (cytoplasm)
   Genes: HMPREF1424_RS04050 or WP_001930041.1

5. GDP-L-Fucose Synthase, EC 1.1.1.271
   GDP-4-dehydro-6-deoxy-alpha-D-mannose(2-) + proton + Nicotinamide adenine dinucleotide phosphate - reduced => GDP-L-fucose(2-) + Nicotinamide adenine dinucleotide phosphate  (cytoplasm)
   Genes: HMPREF1424_RS04055

6. Phosphomannomutase, EC 5.4.2.8
   D-Mannose 1-phosphate <=> D-Mannose 6-phosphate  (cytoplasm)
   Genes: HMPREF1424_RS09660

7. salicylaldehyde:NAD+ oxidoreductase
   Water + Nicotinamide adenine dinucleotide + Salicylaldehyde <=> 2 proton + Nicotinamide adenine dinucleotide - reduced + Salicylic acid, o-Hydroxybenzoic acid  (cytoplasm)
   Genes: WP_001930110.1 or HMPREF1424_RS08265

8. xylose isomerase, EC 5.3.1.5
   D-glucose <=> D-Fructose  (cytoplasm)
   Genes: WP_001930415.1 or HMPREF1424_RS04275

9. Ketohexokinase, EC 2.7.1.3
   ATP + D-Fructose => ADP + D-Fructose 1-phosphate + proton  (cytoplasm)
   Genes: WP_025448961.1 or WP_001929734.1

10. D-Fructose 1-Phosphate D-Glyceraldehyde-3-Phosphate-Lyase, EC 4.1.2.13
   D-Fructose 1-phosphate <=> Dihydroxyacetone phosphate + D-Glyceraldehyde  (cytoplasm)
   Genes: HMPREF1424_RS07200

Genes: HMPREF1424_RS07200, WP_001961319.1, HMPREF1424_RS04055, HMPREF1424_RS04050, WP_001930041.1, WP_025448961.1, WP_001929734.1, HMPREF1424_RS04045, HMPREF1424_RS09660, WP_001930110.1, HMPREF1424_RS08265, WP_001930415.1, HMPREF1424_RS04275

Subsystem: Fructose and mannose metabolism